Glycerolipid metabolism in Limosilactobacillus reuteri
Subsystem of Lreu_draft_3_refined_part01 (Lactobacillus_reuteri_MM41A_GEM), a genome-scale metabolic model of Limosilactobacillus reuteri. It holds 3 reactions and 9 genes.
The model file names no subsystems; reactions are grouped by the subsystem or pathway that their identifiers have in BiGG, VMH, KEGG or MetaCyc, so a group may be only a fragment of its pathway.

1. alcohol dehydrogenase (D-glyceraldehyde to glycerol, NADP) (ALCD19y), EC 1.1.1.2, 1.1.1.21, 1.1.1.372
   D-Glyceraldehyde + H+ + NADPH <=> Glycerol + NADP+  (cytosol)
   Genes: MBLCLPDI_02098

2. glycerol dehydratase (GLYCDH), EC 4.2.1.30
   Glycerol <=> 3-Hydroxypropanal + H2O  (cytosol)
   Genes: MBLCLPDI_01901 or MBLCLPDI_01897 or MBLCLPDI_01905 or MBLCLPDI_01900 or MBLCLPDI_01904 or MBLCLPDI_01902 or MBLCLPDI_01903

3. aldehyde dehydrogenase (D-glyceraldehyde, NAD) (GLYALDDr), EC 1.2.1.3
   D-Glyceraldehyde + H2O + NAD+ => (R)-Glycerate + 2 H+ + NADH  (cytosol)
   Genes: MBLCLPDI_00350